Pathway: Biosynthesis of unsaturated fatty acids - Acetobacter pasteurianus IFO 3283-26
KEGG pathway apx01040
Organism: Acetobacter pasteurianus IFO 3283-26 (Prokaryotes > Bacteria > Alphaproteobacteria > Acetobacter)
Genes are placed on KEGG's reference pathway by orthology. The organism may not use every step.
Only part of this genome's gene assignments is listed here.
Class: Metabolism > Lipid metabolism

## Reactions
Palmitoyl-CoA => Hexadecanoic acid. Palmitoyl-CoA + H2O <=> CoA + Hexadecanoic acid (R01274, EC 3.1.2.2, 3.1.2.-). Catalysed by acyl-CoA thioesterase I: APA26_24870; acyl-CoA thioesterase: APA26_05590.
